Pantothenate and CoA biosynthesis in an organism or community that the file does not name
Subsystem of bin48.mdl (vicru93/Community-scale-metabolic-modelling-in-AD), a genome-scale metabolic model of an organism or community that the file does not name. It holds 6 reactions and 4 genes.
The model file names no subsystems; reactions are grouped by the subsystem or pathway that their identifiers have in BiGG, VMH, KEGG or MetaCyc, so a group may be only a fragment of its pathway.

1. (R)-4'-Phosphopantothenate:L-cysteine ligase (rxn09177_c0), EC 6.3.2.5
   CTP + L-Cysteine + 4-phosphopantothenate => PPi + CMP + 2 H+ + (R)-4'-Phosphopantothenoyl-L-cysteine  (cytosol)
   Genes: bin48.fa_assembly.RAST.CDS.319 and bin48.fa_assembly.RAST.CDS.884

2. N-[(R)-4'-Phosphopantothenoyl]-L-cysteine carboxy-lyase (rxn02341_c0), EC 4.1.1.36
   H+ + (R)-4'-Phosphopantothenoyl-L-cysteine => CO2 + Phosphopantetheine  (cytosol)
   Genes: bin48.fa_assembly.RAST.CDS.319 and bin48.fa_assembly.RAST.CDS.884

3. (R)-4'-Phosphopantothenate:L-cysteine ligase (rxn12512_c0), EC 6.3.2.51, 6.3.2.5
   ATP + L-Cysteine + 4-phosphopantothenate => PPi + AMP + 2 H+ + (R)-4'-Phosphopantothenoyl-L-cysteine  (cytosol)
   Genes: bin48.fa_assembly.RAST.CDS.319 and bin48.fa_assembly.RAST.CDS.884

4. (R)-Pantoate:NADP+ 2-oxidoreductase (rxn01790_c0), EC 1.1.1.169
   NADP + Pantoate <=> NADPH + H+ + 2-Dehydropantoate  (cytosol)
   Genes: bin48.fa_assembly.RAST.CDS.548_mRNA and bin48.fa_assembly.RAST.CDS.548

5. 2,3-Dihydroxy-3-methylbutanoate hydro-lyase (rxn00898_c0), EC 4.2.1.9
   2,3-Dihydroxy-isovalerate => H2O + 3-Methyl-2-oxobutanoate  (cytosol)

6. CoA:apo-[acyl-carrier-protein] pantetheinephosphotransferase (rxn06023_c0), EC 2.7.8.-, 2.7.8.7
   CoA + apo-ACP => Adenosine 3-5-bisphosphate + ACP  (cytosol)

Genes: bin48.fa_assembly.RAST.CDS.319, bin48.fa_assembly.RAST.CDS.884, bin48.fa_assembly.RAST.CDS.548_mRNA, bin48.fa_assembly.RAST.CDS.548